AGORA 1.03 Mycobacterium fortuitum subsp. fortuitum DSM 46621: Citric acid cycle
Organism: Mycobacterium fortuitum subsp. fortuitum DSM 46621
25 reactions and 37 genes.

reaction | equation | compartment | EC | gene rule | PMID
ACONT: Aconitase | Citrate <-> Isocitrate | cytosol | 4.2.1.3 | 1214102.3.peg.2107 or 1214102.3.peg.4093 | -
ACONTb: aconitase (half-reaction B, Isocitrate hydro-lyase) | cis-Aconitate + H2O <-> Isocitrate | cytosol | 4.2.1.3 | g.25575.CDS.4913 and (g.25575.CDS.4913 or g.25575.CDS.2591) | -
ICDHy: Isocitrate Dehydrogenase (NADP) | Isocitrate + NADP+ -> 2-Oxoglutarate + CO2 + NADPH | cytosol | - | 1214102.3.peg.2880 | -
OOR2r: 2-oxoglutarate synthase (rev) | CO2 + Reduced ferredoxin + Succinyl-CoA <-> 2-Oxoglutarate + CoA + Oxidized ferredoxin + H+ | cytosol | - | 1214102.3.peg.4665 or 1214102.3.peg.4666 | -
r0163c: 2-oxoglutarate dehydrogenase | 2-Oxoglutarate + H+ + Thiamine diphosphate -> 3-Carboxy-1-hydroxypropyl-ThPP + CO2 | cytosol | - | g.25575.CDS.3270 | -
3CARLPDH: 3-Carboxy-1-hydroxypropyl-ThPP:lipoamide | 3-Carboxy-1-hydroxypropyl-ThPP + lipoamide <-> S-Succinyldihydrolipoamide + Thiamine diphosphate | cytosol | - | g.25575.CDS.3270 | -
ICL: Isocitrate lyase | Isocitrate -> glyoxylate + Succinate | cytosol | 4.1.3.1 | 1214102.3.peg.4523 or 1214102.3.peg.4676 | -
SUCD1: succinate dehydrogenase | FAD + Succinate <-> FADH2 + Fumarate | cytosol | 1.3.5.1 | g.25575.CDS.2993 or g.25575.CDS.2128 or ((g.25575.CDS.2404 or g.25575.CDS.2461) and (g.25575.CDS.2188 or g.25575.CDS.2725 or g.25575.CDS.4671) and unknown gene) | -
FRD2: fumarate reductase | Fumarate + Menaquinol 8 -> Menaquinone 8 + Succinate | cytosol | - | (1214102.3.peg.2718 and 1214102.3.peg.2719 and 1214102.3.peg.2720 and 1214102.3.peg.2721) or (1214102.3.peg.2762 and 1214102.3.peg.2763 and 1214102.3.peg.2764 and 1214102.3.peg.4602) | -
MDH3: Malate dehydrogenase (menaquinone 8 as acceptor) | (S)-malate(2-) + Menaquinone 8 -> Menaquinol 8 + Oxaloacetate | cytosol | - | 1214102.3.peg.4892 | -
MDH: Malate Dehydrogenase | (S)-malate(2-) + NAD+ <-> H+ + NADH + Oxaloacetate | cytosol | 1.1.1.299, 1.1.1.37 | 1214102.3.peg.1553 | -
OAACLi: ITP oxaloacetate carboxy lyase adding ITP phosphoenolpyruvate forming, irreversible | ITP(3-) + Oxaloacetate -> CO2 + IDP(3-) + Phosphoenolpyruvate | cytosol | - | g.25575.CDS.1248 | -
OAASr: Oxaloacetate synthase, reversible | Citrate + CoA + H+ <-> Acetyl-CoA + H2O + Oxaloacetate | cytosol | - | 1214102.3.peg.3414 or 1214102.3.peg.4485 | -
SUCDimq: succinate dehydrogenase (irreversible) (menaquinone8) | Menaquinone 8 + Succinate -> Fumarate + Menaquinol 8 | cytosol | - | (1214102.3.peg.2718 and 1214102.3.peg.2719 and 1214102.3.peg.2720 and 1214102.3.peg.2721) or (1214102.3.peg.2762 and 1214102.3.peg.2763 and 1214102.3.peg.2764 and 1214102.3.peg.4602) | -
FRD3: fumarate reductase | 2-Demethylmenaquinol 8 + Fumarate -> 2-Demethylmenaquinone 8 + Succinate | cytosol | 1.3.99.1 | (1214102.3.peg.2718 and 1214102.3.peg.2719 and 1214102.3.peg.2720 and 1214102.3.peg.2721) or (1214102.3.peg.2762 and 1214102.3.peg.2763 and 1214102.3.peg.2764 and 1214102.3.peg.4602) | -
SUCDi: succinate dehydrogenase (irreversible) | Ubiquinone-8 + Succinate -> Fumarate + Ubiquinol-8 | cytosol | - | (1214102.3.peg.2718 and 1214102.3.peg.2719 and 1214102.3.peg.2720 and 1214102.3.peg.2721) or (1214102.3.peg.2762 and 1214102.3.peg.2763 and 1214102.3.peg.2764 and 1214102.3.peg.4602) | -
FRD7: fumarate reductase | Fumarate + Ubiquinol-8 -> Ubiquinone-8 + Succinate | cytosol | - | - | -
SUCOAS: succinyl-CoA synthetase (ADP-forming) | ATP + CoA + Succinate <-> ADP + phosphate + Succinyl-CoA | cytosol | 6.2.1.5 | 1214102.3.peg.4609 or 1214102.3.peg.4610 | -
r0556ci: succinyl-CoA:enzyme N6-(dihydrolipoyl)lysine S-succinyltransferase, irreversible | dihydrolipoamide + Succinyl-CoA -> S-Succinyldihydrolipoamide + CoA | cytosol | - | g.25575.CDS.3270 | -
FUM: Fumarase | Fumarate + H2O <-> (S)-malate(2-) | cytosol | 4.2.1.2 | 1214102.3.peg.3574 | -
MALFADOi: (S)-Malate:FAD oxidoreductase, irreversible | FAD + (S)-malate(2-) -> FADH2 + Oxaloacetate | cytosol | - | g.25575.CDS.4837 | -
MDH2: Malate dehydrogenase (ubiquinone 8 as acceptor) | (S)-malate(2-) + Ubiquinone-8 -> Oxaloacetate + Ubiquinol-8 | cytosol | - | 1214102.3.peg.4892 | -
ACONTa: aconitase (half-reaction A, Citrate hydro-lyase) | Citrate <-> cis-Aconitate + H2O | cytosol | 4.2.1.3 | (g.25575.CDS.2591 or g.25575.CDS.4913) and g.25575.CDS.4913 | -
CITL: Citrate Lyase | Citrate -> acetate + Oxaloacetate | cytosol | 4.1.3.6 | g.25575.CDS.4744 or g.25575.CDS.1571 or g.25575.CDS.5200 | -
SUCD4: succinate dehyrdogenase | FADH2 + Ubiquinone-8 <-> FAD + Ubiquinol-8 | cytosol | - | ((g.25575.CDS.2188 or g.25575.CDS.2725 or g.25575.CDS.4671) and (g.25575.CDS.2404 or g.25575.CDS.2461)) or g.25575.CDS.2993 or g.25575.CDS.2128 | -

Genes: g.25575.CDS.3270, 1214102.3.peg.2107, 1214102.3.peg.4093, g.25575.CDS.2591, g.25575.CDS.4913, g.25575.CDS.4744, g.25575.CDS.1571, g.25575.CDS.5200, 1214102.3.peg.2718, 1214102.3.peg.2719, 1214102.3.peg.2720, 1214102.3.peg.2721, 1214102.3.peg.2762, 1214102.3.peg.2763, 1214102.3.peg.2764, 1214102.3.peg.4602, 1214102.3.peg.3574, 1214102.3.peg.2880, 1214102.3.peg.4523, 1214102.3.peg.4676, g.25575.CDS.4837, 1214102.3.peg.1553, 1214102.3.peg.4892, g.25575.CDS.1248, 1214102.3.peg.3414, 1214102.3.peg.4485, 1214102.3.peg.4665, 1214102.3.peg.4666, g.25575.CDS.2993, g.25575.CDS.2128, g.25575.CDS.2404, g.25575.CDS.2461, g.25575.CDS.2188, g.25575.CDS.2725, g.25575.CDS.4671, 1214102.3.peg.4609, 1214102.3.peg.4610